Purine metabolism in an organism or community that the file does not name
Subsystem of R. opacus model A (LBLQMM/RhodococcusGSM), a genome-scale metabolic model of an organism or community that the file does not name. It holds 4 reactions and 3 genes.
The model file names no subsystems; reactions are grouped by the subsystem or pathway that their identifiers have in BiGG, VMH, KEGG or MetaCyc, so a group may be only a fragment of its pathway.

- Allantoin [extracellular space] + H+ [extracellular space] <=> Allantoin [cytosol] + H+ [cytosol]. Allantoin transport in via proton symport, encoded by WP_025433272.1.
- ATP + Deoxyguanosine => ADP + DGMP + H+ in the cytosol. Deoxyguanosine kinase (EC 2.7.1.113, 2.7.1.145, 2.7.1.74), no gene assigned.
- Guanosine + H2O => Guanine + D-Ribose in the cytosol. Gnnuc (EC 3.2.2.1, 3.2.2.8), encoded by WP_025432641.1.
- ATP + IDP => ADP + ITP in the cytosol. Nucleoside diphosphate kinase  ATPIDP (EC 2.7.4.6), encoded by WP_005248085.1.